A KEGG organism pathway
Organism: Zymomonas mobilis subsp. pomaceae ATCC 29192 (Prokaryotes > Bacteria > Alphaproteobacteria > Zymomonas)
Projected from a reference pathway through KEGG orthologs, so not all of it need apply to this organism.

Reaction sequence 1 (genes listed for only part of it)
1) L-Glutamate => L-Glutamyl-tRNA(Glu). tRNA(Glu) + L-Glutamate + ATP <=> L-Glutamyl-tRNA(Glu) + Diphosphate + AMP (R05578, EC 6.1.1.17). Catalysed by glutamyl-tRNA synthetase: Zymop_0367, Zymop_1182.
2) L-Glutamyl-tRNA(Glu) => (S)-4-Amino-5-oxopentanoate. Reaction R04109. No gene is listed for this step.
3) (S)-4-Amino-5-oxopentanoate => 5-Aminolevulinate. Reaction R02272. No gene is listed for this step.
4) 5-Aminolevulinate => Porphobilinogen. 2 5-Aminolevulinate <=> Porphobilinogen + 2 H2O (R00036, EC 4.2.1.24). Catalysed by porphobilinogen synthase: Zymop_1240.
5) Porphobilinogen => Hydroxymethylbilane. 4 Porphobilinogen + H2O <=> Hydroxymethylbilane + 4 Ammonia (R00084, EC 2.5.1.61). Catalysed by hydroxymethylbilane synthase: Zymop_1218.
6) Hydroxymethylbilane => Uroporphyrinogen III. Hydroxymethylbilane <=> Uroporphyrinogen III + H2O (R03165, EC 4.2.1.75). Catalysed by uroporphyrinogen-III synthase: Zymop_1219.
7) Uroporphyrinogen III => Coproporphyrinogen III. Uroporphyrinogen III <=> Coproporphyrinogen III + 4 CO2 (R03197, EC 4.1.1.37). Catalysed by uroporphyrinogen decarboxylase: Zymop_1164.
8) Coproporphyrinogen III => Protoporphyrinogen IX. Coproporphyrinogen III + Oxygen <=> Protoporphyrinogen IX + 2 CO2 + 2 H2O (R03220, EC 1.3.3.3). Catalysed by coproporphyrinogen III oxidase: Zymop_0319. Alternatively: Coproporphyrinogen III + 2 S-Adenosyl-L-methionine <=> Protoporphyrinogen IX + 2 CO2 + 2 L-Methionine + 2 5'-Deoxyadenosine (R06895, EC 1.3.98.3). Catalysed by oxygen-independent coproporphyrinogen III oxidase: Zymop_1697.
9) Protoporphyrinogen IX => Protoporphyrin. Protoporphyrinogen IX + 3 Acceptor <=> Protoporphyrin + 3 Reduced acceptor (R12605, EC 1.3.99.-). Catalysed by protoporphyrinogen IX oxidase: Zymop_1165.
10) Protoporphyrin => Heme. Protoporphyrin + Fe2+ <=> Heme + 2 H+ (R00310, EC 4.98.1.1). Catalysed by protoporphyrin/coproporphyrin ferrochelatase: Zymop_0884.

Reaction sequence 2 (genes listed for only part of it)
1) L-Glutamyl-tRNA(Glu) => (S)-4-Amino-5-oxopentanoate. Reaction R04109. No gene is listed for this step.
2) (S)-4-Amino-5-oxopentanoate => 5-Aminolevulinate. Reaction R02272. No gene is listed for this step.
3) 5-Aminolevulinate => Porphobilinogen. Reaction R00036 (Zymop_1240), as in step 4 of reaction sequence 1.
4) Porphobilinogen => Hydroxymethylbilane. Reaction R00084 (Zymop_1218), as in step 5 of reaction sequence 1.
5) Hydroxymethylbilane => Uroporphyrinogen III. Reaction R03165 (Zymop_1219), as in step 6 of reaction sequence 1.
6) Uroporphyrinogen III => Precorrin 2. 2 S-Adenosyl-L-methionine + Uroporphyrinogen III <=> 2 S-Adenosyl-L-homocysteine + Precorrin 2 (R03194, EC 2.1.1.107). Catalysed by uroporphyrin-III C-methyltransferase / precorrin-2 dehydrogenase / sirohydrochlorin ferrochelatase: Zymop_1084; uroporphyrin-III C-methyltransferase: Zymop_0054.
7) Precorrin 2 => Sirohydrochlorin. Precorrin 2 + NAD+ <=> Sirohydrochlorin + NADH + H+ (R03947, EC 1.3.1.76). Catalysed by uroporphyrin-III C-methyltransferase / precorrin-2 dehydrogenase / sirohydrochlorin ferrochelatase: Zymop_1084.
8) Sirohydrochlorin => Siroheme. Siroheme + 2 H+ <=> Fe2+ + Sirohydrochlorin (R02864, EC 4.99.1.4). Catalysed by uroporphyrin-III C-methyltransferase / precorrin-2 dehydrogenase / sirohydrochlorin ferrochelatase: Zymop_1084.

Further reactions
  Hydrogenobyrinate a,c diamide => Cob(II)yrinate a,c diamide. Hydrogenobyrinate a,c diamide + Cobalt ion + ATP + H2O <=> Cob(II)yrinate a,c diamide + Orthophosphate + ADP + H+ (R05227, EC 6.6.1.2). Catalysed by cobaltochelatase CobS: Zymop_1560; cobaltochelatase CobT: Zymop_1561.
  Cob(II)yrinate a,c diamide => Adenosyl cobyrinate a,c diamide. 2 ATP + 2 Cob(II)yrinate a,c diamide + [Reduced NADPH---hemoprotein reductase] <=> 2 Triphosphate + 2 Adenosyl cobyrinate a,c diamide + [Oxidized NADPH---hemoprotein reductase] (R12184, EC 2.5.1.17). Catalysed by cob(I)alamin adenosyltransferase: Zymop_1601.
  Coproporphyrin III => Fe-coproporphyrin III. Fe-coproporphyrin III + 2 H+ <=> Coproporphyrin III + Fe2+ (R11329, EC 4.99.1.9). Catalysed by protoporphyrin/coproporphyrin ferrochelatase: Zymop_0884.
  Glycine => 5-Aminolevulinate. Succinyl-CoA + Glycine <=> 5-Aminolevulinate + CoA + CO2 (R00830, EC 2.3.1.37). Catalysed by 5-aminolevulinate synthase: Zymop_0104.
  Cob(I)yrinate a,c diamide => Adenosyl cobyrinate a,c diamide. Cob(I)yrinate a,c diamide + ATP <=> Adenosyl cobyrinate a,c diamide + Triphosphate (R05220, EC 2.5.1.17). Catalysed by cob(I)alamin adenosyltransferase: Zymop_1601.
  Uroporphyrinogen I => Coproporphyrinogen I. Uroporphyrinogen I <=> Coproporphyrinogen I + 4 CO2 (R04972, EC 4.1.1.37). Catalysed by uroporphyrinogen decarboxylase: Zymop_1164.
  Fe2+ => Fe3+. Oxygen + 4 Fe2+ + 4 H+ <=> 4 Fe3+ + 2 H2O (R00078, EC 1.16.3.1). Catalysed by bacterioferritin: Zymop_1521, Zymop_1655.
  Cob(I)alamin => Cobamide coenzyme. ATP + Cob(I)alamin <=> Triphosphate + Cobamide coenzyme (R01492, EC 2.5.1.17). Catalysed by cob(I)alamin adenosyltransferase: Zymop_1601.
  Cobinamide => Adenosyl cobinamide. ATP + Cobinamide <=> Triphosphate + Adenosyl cobinamide (R07268, EC 2.5.1.17). Catalysed by cob(I)alamin adenosyltransferase: Zymop_1601.

Name of this pathway: Porphyrin metabolism - Zymomonas mobilis subsp. pomaceae ATCC 29192
KEGG pathway zmp00860
Class: Metabolism > Metabolism of cofactors and vitamins
